# Phosphotransferase system (PTS) - Lactobacillus helveticus H10
KEGG pathway lhl02060
Organism: Lactobacillus helveticus H10 (Prokaryotes > Bacteria > Bacilli > Lactobacillus)
Projected from a reference pathway through KEGG orthologs, so not all of it need apply to this organism.
Class: Environmental Information Processing > Membrane transport

[Interactions and regulation (reference wiring, genes placed by orthology)]
LBHH_1470 [ptsI] activates ptsH by phosphorylation.
ptsH activates LBHH_1508 [crr], scrA/scrA3, treB/LBHH_1394 [bglF], celB4/LBHH_1500 [celB], LBHH_1643 [manX], pthA and LBHH_0154 [gatA] by phosphorylation.
LBHH_1508 [crr] is linked to D-Glucose 6-phosphate (relation type not given).
LBHH_1643 [manX] is linked to D-Mannose 6-phosphate (relation type not given).
LBHH_1508 [crr] is linked to Maltose 6'-phosphate/D-Glucose 6-phosphate (relation type not given).
treB/LBHH_1394 [bglF] is linked to Arbutin 6-phosphate/Salicin 6-phosphate (relation type not given).
scrA/scrA3 is linked to Sucrose 6-phosphate (relation type not given).
LBHH_1508 [crr] is linked to Arbutin 6-phosphate/Salicin 6-phosphate/6-Phospho-beta-D-glucosyl-(1,4)-D-glucose (relation type not given).
LBHH_1508 [crr] is linked to N-Acetylmuramic acid 6-phosphate (relation type not given).
LBHH_1508 [crr] is linked to alpha,alpha'-Trehalose 6-phosphate (relation type not given).
pthA is linked to Sorbitol 6-phosphate (relation type not given).
LBHH_0154 [gatA] is linked to D-Galactose 6-phosphate (relation type not given).
celB4/LBHH_1500 [celB] is linked to N,N'-Diacetylchitobiose 6'-phosphate/6-Phospho-beta-D-glucosyl-(1,4)-D-glucose (relation type not given).
D-Glucose is linked to LBHH_1508 [crr] (relation type not given).
D-Mannose is linked to LBHH_1643 [manX] (relation type not given).
LBHH_1824 [fruK] is linked to beta-D-Fructose 1,6-bisphosphate (relation type not given).
Maltose/D-Glucose is linked to LBHH_1508 [crr] (relation type not given).
Sucrose is linked to scrA/scrA3 (relation type not given).
Arbutin/Salicin is linked to treB/LBHH_1394 [bglF] (relation type not given).
Arbutin/Salicin/Cellobiose is linked to LBHH_1508 [crr] (relation type not given).
alpha,alpha-Trehalose is linked to LBHH_1508 [crr] (relation type not given).
N-Acetylmuramate is linked to LBHH_1508 [crr] (relation type not given).
D-Sorbitol is linked to pthA (relation type not given).
D-Galactose is linked to LBHH_0154 [gatA] (relation type not given).
Cellobiose/Chitobiose is linked to celB4/LBHH_1500 [celB] (relation type not given).

[Genes]
LBHH_1824: 1-phosphofructokinase [K00882; EC 2.7.1.56]
LBHH_1511: Phosphoenolpyruvate-dependent sugar phosphotransferase system EIIBC, probable arbutin specific [K02750; EC 2.7.1.208, 2.7.1.-]
treB (LBHH_0455): beta-glucoside PTS system EIICBA component [K02757; EC 2.7.1.-]
LBHH_1394: beta-glucoside PTS system EIICBA component [K02757; EC 2.7.1.-]
celB4 (LBHH_1229): Phosphoenolpyruvate-dependent sugar phosphotransferase system EIIC, probable cellobiose specific [K02761]
LBHH_1500: Cellobiose-specific PTS IIC [K02761]
LBHH_1508: Phosphoenolpyruvate-dependent sugar phosphotransferase system EIIA, probable glucose specific [K02777; EC 2.7.1.-]
pthA (LBHH_1457): Glucitol/sorbitol-specific PTS system, IIA component [K02781; EC 2.7.1.198]
ptsH (LBHH_1471): phosphocarrier protein HPr [K02784]
LBHH_1643: Phosphotransferase system, mannose/fructose-specific component IIA [K02794; EC 2.7.1.191]
scrA (LBHH_0382): Phosphoenolpyruvate-dependent sugar phosphotransferase system EIIABC, sucrose specific [K02810; EC 2.7.1.211]
scrA3 (LBHH_2009): Phosphoenolpyruvate-dependent sugar phosphotransferase system EIIABC, probable beta-glucoside specific [K02810; EC 2.7.1.211]
LBHH_1470: P-enolpyruvate-protein p-transferase PTSI [K08483; EC 2.7.3.9]
LBHH_0154: PTS system IIA [K20112; EC 2.7.1.204]
